Glucocorticoid biosynthesis in Homo sapiens
Subsystem of blankName (saracardoso/Metabolic_Models), a genome-scale metabolic model of Homo sapiens. It holds 11 reactions and 8 genes.

1. MAR01979, EC 1.1.1.145
   NAD+ + pregnenolone -> H+ + NADH + pregn-5-ene-3,20-dione  (cytosol)
   Genes: HSD3B1 or HSD3B2
   Evidence: PMID 2243100, 2770297, 1944309, 12832414 Closed in the default model.

2. MAR01980, EC 5.3.3.1
   pregn-5-ene-3,20-dione -> progesterone  (cytosol)
   Genes: HSD3B1 or HSD3B2
   Evidence: PMID 2243100, 2770297, 1944309, 12832414 Closed in the default model.

3. MAR01981, EC 1.14.99.9
   H+ + NADPH + O2 + progesterone -> 17alpha-hydroxyprogesterone + H2O + NADP+  (cytosol)
   Genes: CYP17A1
   Evidence: PMID 10406467 Closed in the default model.

4. MAR01985, EC 1.14.99.-
   17alpha-hydroxyprogesterone + NADPH + O2 -> 4-androstene-3,17-dione + acetate + H2O + NADP+  (cytosol)
   Genes: CYP17A1 or BCO2
   Evidence: PMID 7578007, 10049998, 10049998, 7578007 Closed in the default model.

5. MAR01988, EC 1.14.99.10
   17alpha-hydroxyprogesterone + H+ + NADPH + O2 -> 11-deoxycortisol + H2O + NADP+  (cytosol)
   Genes: CYP21A2
   Evidence: PMID 3487786, 3038528 Closed in the default model.

6. MAR01987, EC 1.14.99.-
   17alpha-hydroxyprogesterone + NADPH + O2 <-> 4-androstene-3,17-dione + acetate + H2O + NADP+  (endoplasmic reticulum)
   Genes: CYP17A1 or BCO2
   Evidence: PMID 7578007, 10049998, 10049998, 7578007

7. MAR01995, EC 1.14.15.4
   11-deoxycortisol + H+ + NADPH + O2 -> cortisol + H2O + NADP+  (mitochondria)
   Genes: CYP11B1 or CYP11B2
   Evidence: PMID 2592361, 1741400, 9536209 Closed in the default model.

8. MAR02000, EC 1.14.15.4, 1.14.99.-
   cortisol + H+ + 2 NADPH + O2 -> 11beta-hydroxyandrost-4-ene-3,17-dione + acetate + 2 H2O + 2 NADP+  (mitochondria)
   Genes: CYP17A1 or CYP11B1 or CYP11B2 or BCO2
   Evidence: PMID 10049998

9. MAR01996, EC 1.1.1.146
   cortisol + NADP+ -> cortisone + H+ + NADPH  (cytosol)
   Genes: HSD11B1
   Evidence: PMID 1885595

10. MAR01999, EC 1.14.15.4, 1.14.99.9
   cortisol + H+ + 2 NADPH + O2 -> 11beta-hydroxyandrost-4-ene-3,17-dione + acetate + 2 H2O + 2 NADP+  (cytosol)
   Genes: CYP17A1 or CYP11B1 or CYP11B2 or BCO2
   Evidence: PMID 10049998

11. MAR02001, EC 1.14.15.4, 1.14.99.-
   cortisol + H+ + 2 NADPH + O2 -> 11beta-hydroxyandrost-4-ene-3,17-dione + acetate + 2 H2O + 2 NADP+  (endoplasmic reticulum)
   Genes: CYP17A1 or CYP11B1 or CYP11B2 or BCO2
   Evidence: PMID 10049998

Genes: HSD3B1, HSD3B2, CYP17A1, BCO2, CYP21A2, CYP11B1, CYP11B2, HSD11B1